One subsystem of SRR9220374.asm1 (Gibbons-Lab/2021_microbiome_course_data), a genome-scale metabolic model of an organism or community that the file does not name: 163 reactions and 28 genes (part 2 of 2).
The model file names no subsystems; reactions are grouped by the subsystem or pathway that their identifiers have in BiGG, VMH, KEGG or MetaCyc, so a group may be only a fragment of its pathway.

- 2-Acyl-sn-glycero-3-phosphoglycerol (n-C14:1) + H2O → Glycerophosphoglycerol + H+ + Tetradecenoate (n-C14:1) in the cytosol. Lysophospholipase L2 (2-acylglycerophosphoglycerol, n-C14:1), encoded by k141_79_57. MetaNetX MNXR101192.
- 2-Acyl-sn-glycero-3-phosphoglycerol (n-C16:1) + H2O → Glycerophosphoglycerol + H+ + Hexadecenoate (n-C16:1) in the cytosol. Lysophospholipase L2 (2-acylglycerophosphoglycerol, n-C16:1), encoded by k141_79_57. MetaNetX MNXR101194.
- H2O + Phosphatidylglycerophosphate (didodecanoyl, n-C12:0) → Phosphatidylglycerol (didodecanoyl, n-C12:0) + Phosphate in the periplasm. Phosphatidylglycerol phosphate phosphatase (periplasm, n-C14:0) (EC 3.1.3.27), encoded by k141_51_525 or k141_80_85. MetaNetX MNXR102560.
- 2 Phosphatidylglycerol (didodecanoyl, n-C12:0) ⇌ Cardiolipin (tetradodecanoyl, n-C12:0) + Glycerol in the periplasm. Cardiolipin synthase (periplasmic, n-C12:0), encoded by k141_40_153 or k141_51_143 or k141_51_422. MetaNetX MNXR96781.
- Cardiolipin (tetradodecanoyl, n-C12:0) + H2O → H+ + 1,2-didodecanoyl-sn-glycerol 3-phosphate + Phosphatidylglycerol (didodecanoyl, n-C12:0) in the periplasm. Cardiolipin hydrolase (periplasm, n-C12:0), no gene assigned. MetaNetX MNXR96774.
- H2O + 1,2-didodecanoyl-sn-glycerol 3-phosphate → 2-dodecanoyl-sn-glycerol 3-phosphate + Dodecanoate (n-C12:0) in the periplasm. Phospholipase A1 (phosphatidate, n-C12:0) (periplasm) (EC 3.1.1.32), encoded by k141_79_52. MetaNetX MNXR102967.
- H2O + 1,2-didodecanoyl-sn-glycerol 3-phosphate → 1-dodecanoyl-sn-glycerol 3-phosphate + Dodecanoate (n-C12:0) + H+ in the periplasm. Phospholipase A2 (phosphatidate, n-C12:0) (periplasm) (EC 3.1.1.4), encoded by k141_79_52. MetaNetX MNXR102989.
- 1-dodecanoyl-sn-glycerol 3-phosphate + H2O → Dodecanoate (n-C12:0) + Glycerol 3-phosphate + H+ in the periplasm. Lysophospholipase L1 (2-acylglycerophosphotidate, n-C12:0) (periplasm) (EC 3.1.1.5), encoded by k141_80_6. MetaNetX MNXR101141.
- H2O + Phosphatidylglycerol (didodecanoyl, n-C12:0) → 2-Acyl-sn-glycero-3-phosphoglycerol (n-C12:0) + Dodecanoate (n-C12:0) + H+ in the periplasm. Phospholipase A1 (phosphatidylglycerol, n-C12:0) (periplasm), encoded by k141_79_52. MetaNetX MNXR102981.
- H2O + Phosphatidylglycerol (didodecanoyl, n-C12:0) → 1-Acyl-sn-glycero-3-phosphoglycerol (n-C12:0) + Dodecanoate (n-C12:0) + H+ in the periplasm. Phospholipase A2 (phosphatidylglycerol, n-C12:0) (periplasm), encoded by k141_79_52. MetaNetX MNXR103003.
- 1-Acyl-sn-glycero-3-phosphoglycerol (n-C12:0) + H2O → Dodecanoate (n-C12:0) + Glycerophosphoglycerol + H+ in the periplasm. Lysophospholipase L1 (2-acylglycerophosphoglycerol, n-C12:0) (periplasm), encoded by k141_80_6. MetaNetX MNXR101155.
- Glycerophosphoglycerol + H2O → Glycerol 3-phosphate + Glycerol + H+ in the periplasm. Glycerophosphodiester phosphodiesterase (Glycerophosphoglycerol) (EC 3.1.4.46), encoded by k141_48_116. MetaNetX MNXR100413.
- 2 Phosphatidylglycerol (ditetradecanoyl, n-C14:0) ⇌ Cardiolipin (tetratetradecanoyl, n-C14:0) + Glycerol in the periplasm. Cardiolipin synthase (periplasmic, n-C14:0), encoded by k141_40_153 or k141_51_143 or k141_51_422. MetaNetX MNXR96782.
- Cardiolipin (tetratetradecanoyl, n-C14:0) + H2O → H+ + 1,2-ditetradecanoyl-sn-glycerol 3-phosphate + Phosphatidylglycerol (ditetradecanoyl, n-C14:0) in the periplasm. Cardiolipin hydrolase (periplasm, n-C14:0), no gene assigned. MetaNetX MNXR96775.
- H2O + 1,2-ditetradecanoyl-sn-glycerol 3-phosphate → 1,2-Diacyl-sn-glycerol (ditetradecanoyl, n-C14:0) + Phosphate in the periplasm. Phosphatidate phosphatase (periplasmic, n-C14:0), encoded by k141_51_525. MetaNetX MNXR102348.
- H2O + Phosphatidylglycerol (ditetradecanoyl, n-C14:0) → 2-Acyl-sn-glycero-3-phosphoglycerol (n-C14:0) + H+ + Tetradecanoate (n-C14:0) in the periplasm. Phospholipase A1 (phosphatidylglycerol, n-C14:0) (periplasm), encoded by k141_79_52. MetaNetX MNXR102982.
- 2 Phosphatidylglycerol (ditetradec-7-enoyl, n-C14:1) ⇌ Cardiolipin (tetratetradec-7-enoyl, n-C14:1) + Glycerol in the periplasm. Cardiolipin synthase (periplasmic, n-C14:1), encoded by k141_40_153 or k141_51_143 or k141_51_422. MetaNetX MNXR96783.
- Cardiolipin (tetratetradec-7-enoyl, n-C14:1) + H2O → H+ + 1,2-ditetradec-7-enoyl-sn-glycerol 3-phosphate + Phosphatidylglycerol (ditetradec-7-enoyl, n-C14:1) in the periplasm. Cardiolipin hydrolase (periplasm, n-C14:1), no gene assigned. MetaNetX MNXR96776.
- H2O + 1,2-ditetradec-7-enoyl-sn-glycerol 3-phosphate → 2-tetradec-7-enoyl-sn-glycerol 3-phosphate + Tetradecenoate (n-C14:1) in the periplasm. Phospholipase A1 (phosphatidate, n-C14:1) (periplasm) (EC 3.1.1.32), encoded by k141_79_52. MetaNetX MNXR102969.
- H2O + 1,2-ditetradec-7-enoyl-sn-glycerol 3-phosphate → 1-tetradec-7-enoyl-sn-glycerol 3-phosphate + H+ + Tetradecenoate (n-C14:1) in the periplasm. Phospholipase A2 (phosphatidate, n-C14:1) (periplasm) (EC 3.1.1.4), encoded by k141_79_52. MetaNetX MNXR102991.
- 1-tetradec-7-enoyl-sn-glycerol 3-phosphate + H2O → Glycerol 3-phosphate + H+ + Tetradecenoate (n-C14:1) in the periplasm. Lysophospholipase L1 (2-acylglycerophosphotidate, n-C14:1) (periplasm) (EC 3.1.1.5), encoded by k141_80_6. MetaNetX MNXR101143.
- H2O + Phosphatidylglycerol (ditetradec-7-enoyl, n-C14:1) → 2-Acyl-sn-glycero-3-phosphoglycerol (n-C14:1) + H+ + Tetradecenoate (n-C14:1) in the periplasm. Phospholipase A1 (phosphatidylglycerol, n-C14:1) (periplasm), encoded by k141_79_52. MetaNetX MNXR102983.
- H2O + Phosphatidylglycerol (ditetradec-7-enoyl, n-C14:1) → 1-Acyl-sn-glycero-3-phosphoglycerol (n-C14:1) + H+ + Tetradecenoate (n-C14:1) in the periplasm. Phospholipase A2 (phosphatidylglycerol, n-C14:1) (periplasm), encoded by k141_79_52. MetaNetX MNXR103005.
- 1-Acyl-sn-glycero-3-phosphoglycerol (n-C14:1) + H2O → Glycerophosphoglycerol + H+ + Tetradecenoate (n-C14:1) in the periplasm. Lysophospholipase L1 (2-acylglycerophosphoglycerol, n-C14:1) (periplasm), encoded by k141_80_6. MetaNetX MNXR101157.
- 2 Phosphatidylglycerol (dihexadecanoyl, n-C16:0) ⇌ Cardiolipin (tetrahexadecanoyl, n-C16:0) + Glycerol in the periplasm. Cardiolipin synthase (periplasmic, n-C16:0), encoded by k141_40_153 or k141_51_143 or k141_51_422. MetaNetX MNXR96784.
- Cardiolipin (tetrahexadecanoyl, n-C16:0) + H2O → H+ + 1,2-dihexadecanoyl-sn-glycerol 3-phosphate + Phosphatidylglycerol (dihexadecanoyl, n-C16:0) in the periplasm. Cardiolipin hydrolase (periplasm, n-C16:0), no gene assigned. MetaNetX MNXR96777.
- H2O + 1,2-dihexadecanoyl-sn-glycerol 3-phosphate → 1,2-Diacyl-sn-glycerol (dihexadecanoyl, n-C16:0) + Phosphate in the periplasm. Phosphatidate phosphatase (periplasmic, n-C16:0) (EC 3.1.3.4), encoded by k141_51_525. MetaNetX MNXR102350.
- H2O + Phosphatidylglycerol (dihexadecanoyl, n-C16:0) → 2-Acyl-sn-glycero-3-phosphoglycerol (n-C16:0) + H+ + Hexadecanoate (n-C16:0) in the periplasm. Phospholipase A1 (phosphatidylglycerol, n-C16:0) (periplasm), encoded by k141_79_52. MetaNetX MNXR102984.
- 2 Phosphatidylglycerol (dihexadec-9-enoyl, n-C16:1) ⇌ Cardiolipin (tetrahexadec-9-enoyl, n-C16:1) + Glycerol in the periplasm. Cardiolipin synthase (periplasmic, n-C16:1), encoded by k141_40_153 or k141_51_143 or k141_51_422. MetaNetX MNXR96786.
- Cardiolipin (tetrahexadec-9-enoyl, n-C16:1) + H2O → H+ + 1,2-dihexadec-9-enoyl-sn-glycerol 3-phosphate + Phosphatidylglycerol (dihexadec-9-enoyl, n-C16:1) in the periplasm. Cardiolipin hydrolase (periplasm, n-C16:1), no gene assigned. MetaNetX MNXR96778.
- H2O + 1,2-dihexadec-9-enoyl-sn-glycerol 3-phosphate → 2-hexadec-9-enoyl-sn-glycerol 3-phosphate + Hexadecenoate (n-C16:1) in the periplasm. Phospholipase A1 (phosphatidate, n-C16:1) (periplasm), encoded by k141_79_52. MetaNetX MNXR102971.
- H2O + 1,2-dihexadec-9-enoyl-sn-glycerol 3-phosphate → 1-hexadec-9-enoyl-sn-glycerol 3-phosphate + H+ + Hexadecenoate (n-C16:1) in the periplasm. Phospholipase A2 (phosphatidate, n-C16:1) (periplasm), encoded by k141_79_52. MetaNetX MNXR102993.
- 1-hexadec-9-enoyl-sn-glycerol 3-phosphate + H2O → Glycerol 3-phosphate + H+ + Hexadecenoate (n-C16:1) in the periplasm. Lysophospholipase L1 (2-acylglycerophosphotidate, n-C16:1) (periplasm), encoded by k141_80_6. MetaNetX MNXR101145.
- H2O + Phosphatidylglycerol (dihexadec-9-enoyl, n-C16:1) → 2-Acyl-sn-glycero-3-phosphoglycerol (n-C16:1) + H+ + Hexadecenoate (n-C16:1) in the periplasm. Phospholipase A1 (phosphatidylglycerol, n-C16:1) (periplasm), encoded by k141_79_52. MetaNetX MNXR102985.
- H2O + Phosphatidylglycerol (dihexadec-9-enoyl, n-C16:1) → 1-Acyl-sn-glycero-3-phosphoglycerol (n-C16:1) + H+ + Hexadecenoate (n-C16:1) in the periplasm. Phospholipase A2 (phosphatidylglycerol, n-C16:1) (periplasm), encoded by k141_79_52. MetaNetX MNXR103007.
- 1-Acyl-sn-glycero-3-phosphoglycerol (n-C16:1) + H2O → Glycerophosphoglycerol + H+ + Hexadecenoate (n-C16:1) in the periplasm. Lysophospholipase L1 (2-acylglycerophosphoglycerol, n-C16:1) (periplasm), encoded by k141_80_6. MetaNetX MNXR101159.
- 2 Phosphatidylglycerol (dioctadecanoyl, n-C18:0) ⇌ Cardiolipin (tetraoctadecanoyl, n-C18:0) + Glycerol in the periplasm. Cardiolipin synthase (periplasmic, n-C18:0), encoded by k141_40_153 or k141_51_143 or k141_51_422. MetaNetX MNXR96787.
- Cardiolipin (tetraoctadecanoyl, n-C18:0) + H2O → H+ + 1,2-dioctadecanoyl-sn-glycerol 3-phosphate + Phosphatidylglycerol (dioctadecanoyl, n-C18:0) in the periplasm. Cardiolipin hydrolase (periplasm, n-C18:0), no gene assigned. MetaNetX MNXR96779.
- H2O + 1,2-dioctadecanoyl-sn-glycerol 3-phosphate → 1,2-Diacyl-sn-glycerol (dioctadecanoyl, n-C18:0) + Phosphate in the periplasm. Phosphatidate phosphatase (periplasmic, n-C18:0), encoded by k141_51_525. MetaNetX MNXR102354.
- H2O + Phosphatidylglycerol (dioctadecanoyl, n-C18:0) → 2-Acyl-sn-glycero-3-phosphoglycerol (n-C18:0) + H+ + Octadecanoate (n-C18:0) in the periplasm. Phospholipase A1 (phosphatidylglycerol, n-C18:0) (periplasm), encoded by k141_79_52. MetaNetX MNXR102986.
- 2 Phosphatidylglycerol (dioctadec-11-enoyl, n-C18:1) ⇌ Cardiolipin (tetraoctadec-11-enoyl, n-C18:1) + Glycerol in the periplasm. Cardiolipin synthase (periplasmic, n-C18:1), encoded by k141_40_153 or k141_51_143 or k141_51_422. MetaNetX MNXR96788.
- Cardiolipin (tetraoctadec-11-enoyl, n-C18:1) + H2O → H+ + 1,2-dioctadec-11-enoyl-sn-glycerol 3-phosphate + Phosphatidylglycerol (dioctadec-11-enoyl, n-C18:1) in the periplasm. Cardiolipin hydrolase (periplasm, n-C18:1), no gene assigned. MetaNetX MNXR96780.
- H2O + 1,2-dioctadec-11-enoyl-sn-glycerol 3-phosphate → 1,2-Diacyl-sn-glycerol (dioctadec-11-enoyl, n-C18:1) + Phosphate in the periplasm. Phosphatidate phosphatase (periplasmic, n-C18:1), encoded by k141_51_525. MetaNetX MNXR102356.
- H2O + Phosphatidylglycerol (dioctadec-11-enoyl, n-C18:1) → 2-Acyl-sn-glycero-3-phosphoglycerol (n-C18:1) + H+ + Vaccenic acid in the periplasm. Phospholipase A1  phosphatidylglycerol  n C181   periplasm, no gene assigned.
- H2O + Phosphatidylglycerol (dioctadec-11-enoyl, n-C18:1) → 2-Acyl-sn-glycero-3-phosphoglycerol (n-C18:1) + H+ + Octadecenoate (n-C18:1) in the periplasm. Phospholipase A1 (phosphatidylglycerol, n-C18:1) (periplasm), encoded by k141_79_52. MetaNetX MNXR102987.
- H2O + Phosphatidylglycerophosphate (ditetradecanoyl, n-C14:0) → Phosphatidylglycerol (ditetradecanoyl, n-C14:0) + Phosphate in the periplasm. Phosphatidylglycerol phosphate phosphatase (periplasm, n-C14:0), encoded by k141_51_525 or k141_80_85. MetaNetX MNXR102561.
- H2O + Phosphatidylglycerophosphate (ditetradec-7-enoyl, n-C14:1) → Phosphatidylglycerol (ditetradec-7-enoyl, n-C14:1) + Phosphate in the periplasm. Phosphatidylglycerol phosphate phosphatase (periplasm, n-C14:1), encoded by k141_51_525 or k141_80_85. MetaNetX MNXR102562.
- H2O + Phosphatidylglycerophosphate (dihexadecanoyl, n-C16:0) → Phosphatidylglycerol (dihexadecanoyl, n-C16:0) + Phosphate in the periplasm. Phosphatidylglycerol phosphate phosphatase (periplasm, n-C16:0) (EC 3.1.3.27), encoded by k141_51_525 or k141_80_85. MetaNetX MNXR102563.
- H2O + Phosphatidylglycerophosphate (dihexadec-9-enoyl, n-C16:1) → Phosphatidylglycerol (dihexadec-9-enoyl, n-C16:1) + Phosphate in the periplasm. Phosphatidylglycerol phosphate phosphatase (periplasm, n-C16:1) (EC 3.1.3.27), encoded by k141_51_525 or k141_80_85. MetaNetX MNXR102565.
- H2O + Phosphatidylglycerophosphate (dioctadecanoyl, n-C18:0) → Phosphatidylglycerol (dioctadecanoyl, n-C18:0) + Phosphate in the periplasm. Phosphatidylglycerol phosphate phosphatase (periplasm, n-C18:0) (EC 3.1.3.27), encoded by k141_51_525 or k141_80_85. MetaNetX MNXR102566.
- H2O + Phosphatidylglycerophosphate (dioctadec-11-enoyl, n-C18:1) → Phosphatidylglycerol (dioctadec-11-enoyl, n-C18:1) + Phosphate in the periplasm. Phosphatidylglycerol phosphate phosphatase (periplasm, n-C18:1) (EC 3.1.3.27), encoded by k141_51_525 or k141_80_85. MetaNetX MNXR102567.
- H2O + Phosphatidylethanolamine (didodecanoyl, n-C12:0) → 2-Acyl-sn-glycero-3-phosphoethanolamine (n-C12:0) + Dodecanoate (n-C12:0) + H+ in the periplasm. Phospholipase A1 (phosphatidylethanolamine, n-C12:0) (periplasm), encoded by k141_79_52. MetaNetX MNXR102974.
- H2O + Phosphatidylethanolamine (ditetradecanoyl, n-C14:0) → 2-Acyl-sn-glycero-3-phosphoethanolamine (n-C14:0) + H+ + Tetradecanoate (n-C14:0) in the periplasm. Phospholipase A1 (phosphatidylethanolamine, n-C14:0) (periplasm), encoded by k141_79_52. MetaNetX MNXR102975.
- H2O + Phosphatidylethanolamine (ditetradec-7-enoyl, n-C14:1) → 2-Acyl-sn-glycero-3-phosphoethanolamine (n-C14:1) + H+ + Tetradecenoate (n-C14:1) in the periplasm. Phospholipase A1 (phosphatidylethanolamine, n-C14:1) (periplasm), encoded by k141_79_52. MetaNetX MNXR102976.
- H2O + Phosphatidylethanolamine (dihexadecanoyl, n-C16:0) → 2-Acyl-sn-glycero-3-phosphoethanolamine (n-C16:0) + H+ + Hexadecanoate (n-C16:0) in the periplasm. Phospholipase A1 (phosphatidylethanolamine, n-C16:0) (periplasm) (EC 3.1.1.32), encoded by k141_79_52. MetaNetX MNXR102977.
- H2O + Phosphatidylethanolamine (dihexadec-9enoyl, n-C16:1) → 2-Acyl-sn-glycero-3-phosphoethanolamine (n-C16:1) + H+ + Hexadecenoate (n-C16:1) in the periplasm. Phospholipase A1 (phosphatidylethanolamine, n-C16:1) (periplasm), encoded by k141_79_52. MetaNetX MNXR102978.
- H2O + Phosphatidylethanolamine (dioctadecanoyl, n-C18:0) → 2-Acyl-sn-glycero-3-phosphoethanolamine (n-C18:0) + H+ + Octadecanoate (n-C18:0) in the periplasm. Phospholipase A1 (phosphatidylethanolamine, n-C18:0) (periplasm) (EC 3.1.1.32), encoded by k141_79_52. MetaNetX MNXR102979.
- H2O + Phosphatidylethanolamine (dioctadec-11-enoyl, n-C18:1) → 2-Acyl-sn-glycero-3-phosphoethanolamine (n-C18:1) + H+ + Octadecenoate (n-C18:1) in the periplasm. Phospholipase A1 (phosphatidylethanolamine, n-C18:1) (periplasm), encoded by k141_79_52. MetaNetX MNXR102980.
- H2O + Phosphatidylethanolamine (didodecanoyl, n-C12:0) → 1-Acyl-sn-glycero-3-phosphoethanolamine (n-C12:0) + Dodecanoate (n-C12:0) + H+ in the periplasm. Phospholipase A2 (phosphatidylethanolamine, n-C12:0) (periplasm), encoded by k141_79_52. MetaNetX MNXR102996.
- 1-Acyl-sn-glycero-3-phosphoethanolamine (n-C12:0) + H2O → Dodecanoate (n-C12:0) + Sn-Glycero-3-phosphoethanolamine + H+ in the periplasm. Lysophospholipase L1 (2-acylglycerophosphoethanolamine, n-C12:0) (periplasm), encoded by k141_80_6. MetaNetX MNXR101148.
- Sn-Glycero-3-phosphoethanolamine + H2O → Ethanolamine + Glycerol 3-phosphate + H+ in the periplasm. Glycerophosphodiester phosphodiesterase (Glycerophosphoethanolamine) (EC 3.1.4.2, 3.1.4.46), encoded by k141_48_116. Rhea 29319, 29320; KEGG R01470; MetaNetX MNXR100411.
- H2O + Phosphatidylethanolamine (ditetradec-7-enoyl, n-C14:1) → 1-Acyl-sn-glycero-3-phosphoethanolamine (n-C14:1) + H+ + Tetradecenoate (n-C14:1) in the periplasm. Phospholipase A2 (phosphatidylethanolamine, n-C14:1) (periplasm), encoded by k141_79_52. MetaNetX MNXR102998.
- 1-Acyl-sn-glycero-3-phosphoethanolamine (n-C14:1) + H2O → Sn-Glycero-3-phosphoethanolamine + H+ + Tetradecenoate (n-C14:1) in the periplasm. Lysophospholipase L1 (2-acylglycerophosphoethanolamine, n-C14:1) (periplasm), encoded by k141_80_6. MetaNetX MNXR101150.
- H2O + Phosphatidylethanolamine (dihexadec-9enoyl, n-C16:1) → 1-Acyl-sn-glycero-3-phosphoethanolamine (n-C16:1) + H+ + Hexadecenoate (n-C16:1) in the periplasm. Phospholipase A2 (phosphatidylethanolamine, n-C16:1) (periplasm), encoded by k141_79_52. MetaNetX MNXR103000.
- 1-Acyl-sn-glycero-3-phosphoethanolamine (n-C16:1) + H2O → Sn-Glycero-3-phosphoethanolamine + H+ + Hexadecenoate (n-C16:1) in the periplasm. Lysophospholipase L1 (2-acylglycerophosphoethanolamine, n-C16:1) (periplasm), encoded by k141_80_6. MetaNetX MNXR101152.
- CDP-1,2-ditetradecanoylglycerol + H2O → CMP + 2 H+ + 1,2-ditetradecanoyl-sn-glycerol 3-phosphate in the cytosol. CDP-Diacylglycerol pyrophostatase (n-C14:0) (EC 3.6.1.26), encoded by k141_12_53. MetaNetX MNXR96501.
- CTP + H+ + 1,2-ditetradecanoyl-sn-glycerol 3-phosphate → CDP-1,2-ditetradecanoylglycerol + Diphosphate in the cytosol. CDP-diacylglycerol synthetase (n-C14:0) (EC 2.7.7.41), encoded by k141_84_215. MetaNetX MNXR97155.
- H2O + 1,2-ditetradecanoyl-sn-glycerol 3-phosphate → 1,2-Diacyl-sn-glycerol (ditetradecanoyl, n-C14:0) + Phosphate in the cytosol. Phosphatidate phosphatase (n-C14:0), encoded by k141_51_525. MetaNetX MNXR102348.
- 1,2-Diacyl-sn-glycerol (ditetradecanoyl, n-C14:0) + ATP → ADP + H+ + 1,2-ditetradecanoyl-sn-glycerol 3-phosphate in the cytosol. Diacylglycerol kinase (n-C14:0), encoded by k141_55_108. MetaNetX MNXR97092.
- CDP-1,2-dihexadecanoylglycerol + H2O → CMP + 2 H+ + 1,2-dihexadecanoyl-sn-glycerol 3-phosphate in the cytosol. CDP-Diacylglycerol pyrophostatase (n-C16:0) (EC 3.6.1.26), encoded by k141_12_53. MetaNetX MNXR96503.
- CTP + H+ + 1,2-dihexadecanoyl-sn-glycerol 3-phosphate → CDP-1,2-dihexadecanoylglycerol + Diphosphate in the cytosol. CDP-diacylglycerol synthetase (n-C16:0) (EC 2.7.7.41), encoded by k141_84_215. MetaNetX MNXR97157.
- H2O + 1,2-dihexadecanoyl-sn-glycerol 3-phosphate → 1,2-Diacyl-sn-glycerol (dihexadecanoyl, n-C16:0) + Phosphate in the cytosol. Phosphatidate phosphatase (n-C16:0) (EC 3.1.3.4), encoded by k141_51_525. MetaNetX MNXR102350.
- 1,2-Diacyl-sn-glycerol (dihexadecanoyl, n-C16:0) + ATP → ADP + H+ + 1,2-dihexadecanoyl-sn-glycerol 3-phosphate in the cytosol. Diacylglycerol kinase (n-C16:0) (EC 2.7.1.107), encoded by k141_42_144 or k141_55_108. MetaNetX MNXR97094.
- CDP-1,2-dioctadecanoylglycerol + H2O → CMP + 2 H+ + 1,2-dioctadecanoyl-sn-glycerol 3-phosphate in the cytosol. CDP-Diacylglycerol pyrophostatase (n-C18:0) (EC 3.6.1.26), encoded by k141_12_53. MetaNetX MNXR96506.
- CTP + H+ + 1,2-dioctadecanoyl-sn-glycerol 3-phosphate → CDP-1,2-dioctadecanoylglycerol + Diphosphate in the cytosol. CDP-diacylglycerol synthetase (n-C18:0) (EC 2.7.7.41), encoded by k141_84_215. MetaNetX MNXR97160.
- H2O + 1,2-dioctadecanoyl-sn-glycerol 3-phosphate → 1,2-Diacyl-sn-glycerol (dioctadecanoyl, n-C18:0) + Phosphate in the cytosol. Phosphatidate phosphatase (n-C18:0), encoded by k141_51_525. MetaNetX MNXR102354.
- 1,2-Diacyl-sn-glycerol (dioctadecanoyl, n-C18:0) + ATP → ADP + H+ + 1,2-dioctadecanoyl-sn-glycerol 3-phosphate in the cytosol. Diacylglycerol kinase (n-C18:0), encoded by k141_55_108. MetaNetX MNXR97098.
- CDP-1,2-dioctadec-11-enoylglycerol + H2O → CMP + 2 H+ + 1,2-dioctadec-11-enoyl-sn-glycerol 3-phosphate in the cytosol. CDP-Diacylglycerol pyrophostatase (n-C18:1) (EC 3.6.1.26), encoded by k141_12_53. MetaNetX MNXR96507.
- CTP + H+ + 1,2-dioctadec-11-enoyl-sn-glycerol 3-phosphate → CDP-1,2-dioctadec-11-enoylglycerol + Diphosphate in the cytosol. CDP-diacylglycerol synthetase (n-C18:1) (EC 2.7.7.41), encoded by k141_84_215. MetaNetX MNXR97161.
- H2O + 1,2-dioctadec-11-enoyl-sn-glycerol 3-phosphate → 1,2-Diacyl-sn-glycerol (dioctadec-11-enoyl, n-C18:1) + Phosphate in the cytosol. Phosphatidate phosphatase (n-C18:1), encoded by k141_51_525. MetaNetX MNXR102356.
- 1,2-Diacyl-sn-glycerol (dioctadec-11-enoyl, n-C18:1) + ATP → ADP + H+ + 1,2-dioctadec-11-enoyl-sn-glycerol 3-phosphate in the cytosol. Diacylglycerol kinase (n-C18:1), encoded by k141_55_108. MetaNetX MNXR97100.

Subsystem: Glycerophospholipid metabolism